Organism: Homo sapiens
Category: Metabolic

## Steps
1. NADH + Dihydroxyacetone phosphate + Hydrogen Ion => NAD + Glycerol 3-phosphate; catalyst: Glycerol-3-phosphate dehydrogenase [NAD(+)], cytoplasmic (GPD1)
2. Pentadecanoyl-CoA + Glycerol 3-phosphate => Coenzyme A + LPA(15:0/0:0); catalyst: Glycerol-3-phosphate acyltransferase 1, mitochondrial (GPAM)
3. LPA(15:0/0:0) + Palmitoleyl-CoA => Coenzyme A + PA(15:0/16:1(9Z)); catalyst: 1-acyl-sn-glycerol-3-phosphate acyltransferase alpha (AGPAT1)
4. Water + PA(15:0/16:1(9Z)) => DG(15:0/16:1(9Z)/0:0) + Phosphate; catalyst: Phosphatidate phosphatase LPIN1 (LPIN1)
5. Eicosapentaenoyl-CoA + DG(15:0/16:1(9Z)/0:0) => Coenzyme A + TG(15:0/16:1(9Z)/20:5(5Z,8Z,11Z,14Z,17Z)); catalyst: Diacylglycerol O-acyltransferase 1 (DGAT1)

## Linked pathways
Glycolysis via Dihydroxyacetone phosphate

## Proteins
Glycerol-3-phosphate acyltransferase 1, mitochondrial (GPAM, Q9HCL2); Glycerol-3-phosphate dehydrogenase [NAD(+)], cytoplasmic (GPD1, P21695); 1-acyl-sn-glycerol-3-phosphate acyltransferase alpha (AGPAT1, Q99943); Diacylglycerol O-acyltransferase 1 (DGAT1, O75907); Phosphatidate phosphatase LPIN1 (LPIN1, Q14693)

## Metabolites
Coenzyme A; DG(15:0/16:1(9Z)/0:0); Dihydroxyacetone phosphate; Eicosapentaenoyl-CoA; Glycerol 3-phosphate; Hydrogen Ion; LPA(15:0/0:0); NAD; NADH; PA(15:0/16:1(9Z)); Palmitoleyl-CoA; Pentadecanoyl-CoA; Phosphate; TG(15:0/16:1(9Z)/20:5(5Z,8Z,11Z,14Z,17Z)); Water

## Summary
A triglyceride (TG, triacylglycerol, TAG, or triacylglyceride) is an ester derived from glycerol and three fatty acids. Triglycerides are the main constituents of body fat in humans and other animals, as well as vegetable fat. They are also present in the blood to enable the bidirectional transference of adipose fat and blood glucose from the liver, and are a major component of human skin oils. (Wikipedia) De novo biosynthesis of triglycerides is also known as the phosphatidic acid pathway, and it is mainly associated with the liver and adipose tissue. All membrane-localized enzymes are coloured dark green in the image. First, dihydroxyacetone phosphate (or glycerone phosphate) from glycolysis is used by the cytosolic enzyme glycerol-3-phosphate dehydrogenase [NAD(+)] to synthesize sn-glycerol 3-phosphate. Second, the mitochondrial outer membrane enzyme glycerol-3-phosphate acyltransferase esterifies an acyl-group to the sn-1 position of sn-glycerol 3-phosphate to form 1-acyl-sn-glycerol 3-phosphate (lysophosphatidic acid or LPA). The next three steps are localized to the endoplasmic reticulum membrane. The enzyme 1-acyl-sn-glycerol-3-phosphate acyltransferase converts LPA into phosphatidic acid (1,2-diacyl-sn-glycerol 3-phosphate) by esterifying an acyl-group to the sn-2 position of the glycerol backbone. Next, magnesium-dependent phosphatidate phosphatase catalyzes the conversion of phosphatidic acid into diacylglycerol. Last, the enzyme diacylglycerol O-acyltransferase synthesizes triacylglycerol from diacylglycerol and a fatty acyl-CoA.

## References
PMID 18238778, PMID 21873652, PMID 16214399, PMID 8944226, PMID 24549054, PMID 7772607, PMID 14702039, PMID 17974005

Pathway: De Novo Triacylglycerol Biosynthesis TG(15:0/16:1(9Z)/20:5(5Z,8Z,11Z,14Z,17Z)) (SMP0017150, PW018025)